Vitamin B6 metabolism in Bordetella holmesii
Subsystem of 35814.53 (emmamglass/ProbioticsAndWomensHealth), a genome-scale metabolic model of Bordetella holmesii. It holds 10 reactions and 13 genes.
The model file names no subsystems; reactions are grouped by the subsystem or pathway that their identifiers have in BiGG, VMH, KEGG or MetaCyc, so a group may be only a fragment of its pathway.
Identifiers like enn:FRE64_11740 are KEGG genes, often of other species, which seem to stand in for this genome's matching genes.

reaction | equation | compartment | EC | gene rule | PMID
rxn38275_c: PYRIDOXINE-4-DEHYDROGENASE-RXN | Pyridoxol + NADP ⇌ Pyridoxal + NADPH + H+ | cytosol | 1.1.1.65 | enn:FRE64_11740 or bur:Bcep18194_B2855 or rle:RL3415 | -
rxn03446_c: O-Phospho-4-hydroxy-L-threonine phospho-lyase (adding water) | 4-(Phosphonooxy)-threonine + H2O → 4-Hydroxy-L-threonine + Phosphate | cytosol | 4.2.3.1 | cft:CFF04554_1068 or atm:ANT_11770 or bho:D560_2610 | -
rxn31960_c: 1.4.3.5 (Plastidal) | Pyridoxamine phosphate + H2O + O2 → NH3 + Pyridoxal phosphate + H2O2 | cytosol | 1.4.3.5 | bho:D560_0994 | -
rxn01252_c: Pyridoxine:oxygen oxidoreductase (deaminating) | O2 + Pyridoxol → H2O2 + Pyridoxal | cytosol | 1.1.3.12, 1.4.3.5 | bho:D560_0994 | -
rxn01251_c: Pyridoxamine:oxygen oxidoreductase (deaminating) | PM + H2O + O2 → NH3 + H2O2 + Pyridoxal | cytosol | 1.4.3.5 | bho:D560_0994 | -
rxn03951_c: NAD-dependent threonine 4-phosphate dehydrogenase | NAD + 4-(Phosphonooxy)-threonine ⇌ 2-Amino-3-oxo-4-phosphonooxybutyrate + NADH + H+ | cytosol | 1.1.1.262 | bho:D560_2604 or rhj:HZY79_12550 or amon:H9L24_15650 | -
rxn05116_c: rxn05116 | H+ + 2-Amino-3-oxo-4-phosphonooxybutyrate → CO2 + 3-Amino-2-oxopropyl phosphate | cytosol | - | bho:D560_2604 or rhj:HZY79_12550 or amon:H9L24_15650 | -
rxn04070_c: pyridoxine 5'-phosphate synthase | 3-Amino-2-oxopropyl phosphate + 1-deoxy-D-xylulose5-phosphate → 2 H2O + Phosphate + H+ + Pyridoxine phosphate | cytosol | 2.6.99.2 | ctt:CtCNB1_0984 or bhm:D558_2943 | -
rxn38693_c: 1.4.3.5 (Plastidal) | Pyridoxine phosphate + O2 → Pyridoxal phosphate + H2O2 | cytosol | 1.4.3.5 | bho:D560_0994 | -
rxn03445_c: O-Phospho-4-hydroxy-L-threonine:2-oxoglutarate aminotransferase | 4-(Phosphonooxy)-threonine + 2-Oxoglutarate ⇌ 2-Oxo-3-hydroxy-4-phosphobutanoate + L-Glutamate | cytosol | 2.6.1.52 | bho:D560_2481 | -

Genes: enn:FRE64_11740, bur:Bcep18194_B2855, rle:RL3415, cft:CFF04554_1068, atm:ANT_11770, bho:D560_2610, bho:D560_0994, ctt:CtCNB1_0984, bhm:D558_2943, bho:D560_2604, rhj:HZY79_12550, amon:H9L24_15650, bho:D560_2481